# Naphthalene degradation - Limosilactobacillus fermentum CECT 5716
KEGG pathway lfr00626
Organism: Limosilactobacillus fermentum CECT 5716 (Prokaryotes > Bacteria > Bacilli > Limosilactobacillus)
Derived from the reference map by orthology, which does not show that the pathway is active here.
Class: Metabolism > Xenobiotics biodegradation and metabolism

Reactions:
* 1-Hydroxymethylnaphthalene => 1-Naphthaldehyde. 1-Hydroxymethylnaphthalene + NAD+ <=> 1-Naphthaldehyde + NADH + H+ (R06917, EC 1.1.1.1). Catalysed by acetaldehyde dehydrogenase / alcohol dehydrogenase: LC40_0201; alcohol dehydrogenase, propanol-preferring: LC40_0964, LC40_0999.
* (2-Naphthyl)methanol => 2-Naphthaldehyde. (2-Naphthyl)methanol + NAD+ <=> 2-Naphthaldehyde + NADH + H+ (R06927, EC 1.1.1.1). Catalysed by acetaldehyde dehydrogenase / alcohol dehydrogenase: LC40_0201; alcohol dehydrogenase, propanol-preferring: LC40_0964, LC40_0999.
